Cardiolipin Biosynthesis CL(a-13:0/i-20:0/i-24:0/a-15:0) (SMP0048140, PW049046)

Organism: Homo sapiens
Category: Disease

Summary:
Cardiolipin (CL) is an important component of the inner mitochondrial membrane where it constitutes about 20% of the total lipid composition. It is essential for the optimal function of numerous enzymes that are involved in mitochondrial energy metabolism. (Wikipedia) Cardiolipin biosynthesis occurs mainly in the mitochondria, but there also exists an alternative synthesis route for CDP-diacylglycerol that takes place in the endoplasmic reticulum. This second route may supplement this pathway. All membrane-localized enzymes are coloured dark green in the image. First, dihydroxyacetone phosphate (or glycerone phosphate) from glycolysis is used by the cytosolic enzyme glycerol-3-phosphate dehydrogenase [NAD(+)] to synthesize sn-glycerol 3-phosphate. Second, the mitochondrial outer membrane enzyme glycerol-3-phosphate acyltransferase esterifies an acyl-group to the sn-1 position of sn-glycerol 3-phosphate to form 1-acyl-sn-glycerol 3-phosphate (lysophosphatidic acid or LPA). Third, the enzyme 1-acyl-sn-glycerol-3-phosphate acyltransferase converts LPA into phosphatidic acid (PA or 1,2-diacyl-sn-glycerol 3-phosphate) by esterifying an acyl-group to the sn-2 position of the glycerol backbone. PA is then transferred to the inner mitochondrial membrane to continue cardiolipin synthesis. Fourth, magnesium-dependent phosphatidate cytidylyltransferase catalyzes the conversion of PA into CDP-diacylglycerol. Fifth, CDP-diacylglycerol--glycerol-3-phosphate 3-phosphatidyltransferase synthesizes phosphatidylglycerophosphate (PGP). Sixth, phosphatidylglycerophosphatase and protein-tyrosine phosphatase dephosphorylates PGP to form phosphatidylglycerol (PG). Last, cardiolipin synthase catalyzes the synthesis of cardiolipin by transferring a phosphatidyl group from a second CDP-diacylglycerol to PG. It requires a divalent metal cation cofactor. Newly synthesized cardiolipins undergo remodeling, a process carried out by the enzyme tafazzin. A mutated tafazzin gene disrupts this post-synthetic remodeling and causes Barth syndrome (BTHS), an X-linked human disease (PMID: 16973164). BTHS patients seem to lack acyl specificity and consequently, many potential cardiolipin species can exist (PMID: 16226238).

Proteins:
Phosphatidate cytidylyltransferase 2 (CDS2, O95674); Cardiolipin synthase (CRLS1, Q9UJA2); CDP-diacylglycerol--glycerol-3-phosphate 3-phosphatidyltransferase, mitochondrial (PGS1, Q32NB8); Glycerol-3-phosphate acyltransferase 1, mitochondrial (GPAM, Q9HCL2); Glycerol-3-phosphate dehydrogenase [NAD(+)], cytoplasmic (GPD1, P21695); Phosphatidylglycerophosphatase and protein-tyrosine phosphatase 1 (PTPMT1, Q8WUK0); 1-acyl-sn-glycerol-3-phosphate acyltransferase epsilon (AGPAT5, Q9NUQ2)

Metabolites:
Anteisotridecanoyl-CoA; CDP-DG(a-13:0/i-20:0); CDP-DG(i-24:0/a-15:0); CL(a-13:0/i-20:0/i-24:0/a-15:0); Coenzyme A; Cytidine monophosphate; Cytidine triphosphate; Dihydroxyacetone phosphate; Glycerol 3-phosphate; Hydrogen Ion; Isoeicosanoyl-CoA; LPA(a-13:0/0:0); NAD; NADH; PA(a-13:0/i-20:0); PG(a-13:0/i-20:0); PGP(a-13:0/i-20:0); Phosphate; Pyrophosphate; Water

Reactions and transport:
1. NADH + Dihydroxyacetone phosphate + Hydrogen Ion => NAD + Glycerol 3-phosphate; catalysed by Glycerol-3-phosphate dehydrogenase [NAD(+)], cytoplasmic (GPD1)
2. Anteisotridecanoyl-CoA + Glycerol 3-phosphate => Coenzyme A + LPA(a-13:0/0:0); catalysed by Glycerol-3-phosphate acyltransferase 1, mitochondrial (GPAM)
3. LPA(a-13:0/0:0) + Isoeicosanoyl-CoA => Coenzyme A + PA(a-13:0/i-20:0); catalysed by 1-acyl-sn-glycerol-3-phosphate acyltransferase epsilon (AGPAT5)
4. Cytidine triphosphate + PA(a-13:0/i-20:0) => CDP-DG(a-13:0/i-20:0) + Pyrophosphate; catalysed by Phosphatidate cytidylyltransferase 2 (CDS2); EC 2.7.7.41
5. CDP-DG(a-13:0/i-20:0) + Glycerol 3-phosphate => Cytidine monophosphate + PGP(a-13:0/i-20:0); catalysed by CDP-diacylglycerol--glycerol-3-phosphate 3-phosphatidyltransferase, mitochondrial (PGS1); EC 2.7.8.5
6. Water + PGP(a-13:0/i-20:0) => PG(a-13:0/i-20:0) + Phosphate; catalysed by Phosphatidylglycerophosphatase and protein-tyrosine phosphatase 1 (PTPMT1)
7. PG(a-13:0/i-20:0) + CDP-DG(i-24:0/a-15:0) => Cytidine monophosphate + CL(a-13:0/i-20:0/i-24:0/a-15:0); catalysed by Cardiolipin synthase (CRLS1)

Linked pathways:
Glycolysis via Dihydroxyacetone phosphate

References:
PMID 16678169, PMID 21173190, PMID 22409430, PMID 18238778, PMID 16460752, PMID 24549054, PMID 7772607, PMID 14702039, PMID 17974005